One subsystem of bin_023 (David-Lee86/min-com-choc), a genome-scale metabolic model of an organism or community that the file does not name: 3 reactions and 14 genes.

reaction | equation | compartment | EC | gene rule | PMID
L-Aspartate-4-semialdehyde:NADP+ oxidoreductase (phosphorylating) | L-aspartate 4-semialdehyde + phosphate + NADP+ <-> L-aspartyl-4-phosphate + NADPH + H+ | cytosol | - | (bin_023_contig90_67136_67399_+) or (bin_023_contig90_67730_67948_+) or (bin_023_contig90_66955_67164_+) or (bin_023_contig60_26234_27316_-) | -
ATP:L-aspartate 4-phosphotransferase | L-aspartate + ATP -> L-aspartyl-4-phosphate + ADP | cytosol | - | (bin_023_contig36_87254_87895_+) or (bin_023_contig36_87040_87267_+) or (bin_023_contig36_88267_88482_+) or (bin_023_contig36_86760_87023_+) or (bin_023_contig86_28156_28389_-) or (bin_023_contig36_89056_89307_+) or (bin_023_contig86_27087_27440_-) or (bin_023_contig36_88729_88998_+) or (bin_023_contig36_88491_88724_+) or (bin_023_contig86_27458_28144_-) | -
L-Homoserine:NAD+ oxidoreductase | L-aspartate 4-semialdehyde + NAD(P)H + H+ -> L-homoserine + NAD(P)+ | cytosol | - | (bin_023_contig36_87254_87895_+) or (bin_023_contig36_87040_87267_+) or (bin_023_contig36_88267_88482_+) or (bin_023_contig36_86760_87023_+) or (bin_023_contig36_89056_89307_+) or (bin_023_contig36_88729_88998_+) or (bin_023_contig36_88491_88724_+) | -

Genes: bin_023_contig90_67136_67399_+, bin_023_contig90_67730_67948_+, bin_023_contig90_66955_67164_+, bin_023_contig60_26234_27316_-, bin_023_contig36_87254_87895_+, bin_023_contig36_87040_87267_+, bin_023_contig36_88267_88482_+, bin_023_contig36_86760_87023_+, bin_023_contig86_28156_28389_-, bin_023_contig36_89056_89307_+, bin_023_contig86_27087_27440_-, bin_023_contig36_88729_88998_+, bin_023_contig36_88491_88724_+, bin_023_contig86_27458_28144_-

Subsystem: L-homoserine biosynthesis